A KEGG organism pathway
Organism: Leptotrichia sp. oral taxon 212 (Prokaryotes > Bacteria > Fusobacteriota > Leptotrichia)
Projected from a reference pathway through KEGG orthologs, so not all of it need apply to this organism.
Only part of this genome's gene assignments is listed here.

Reactions
dTDP-4-oxo-6-deoxy-D-glucose <=> dTDP-4-dehydro-beta-L-rhamnose (R06514, EC 5.1.3.13). Catalysed by dTDP-4-dehydrorhamnose 3,5-epimerase: AMK43_10735.

The pathway described above: Polyketide sugar unit biosynthesis - Leptotrichia sp. oral taxon 212
KEGG pathway leo00523
Class: Metabolism > Metabolism of terpenoids and polyketides
